Pathway: Metabolic pathways - Yersinia pseudotuberculosis IP 31758 (serotype O:1b) (part 4 of 9)
KEGG pathway ypi01100
Organism: Yersinia pseudotuberculosis IP 31758 (serotype O:1b) (Prokaryotes > Bacteria > Enterobacteria > Yersinia)
Derived from the reference map by orthology, which does not show that the pathway is active here.

Homoprotocatechuate degradation, homoprotocatechuate => 2-oxohept-3-enedioate (module M00533, complete in this genome)
1. 3,4-Dihydroxyphenylacetate <=> 2-Hydroxy-5-carboxymethylmuconate semialdehyde. 3,4-Dihydroxyphenylacetate + Oxygen <=> 2-Hydroxy-5-carboxymethylmuconate semialdehyde (R03303, EC 1.13.11.15). Catalysed by 3,4-dihydroxyphenylacetate 2,3-dioxygenase: hpaD (YpsIP31758_2362).
2. 2-Hydroxy-5-carboxymethylmuconate semialdehyde <=> 5-Carboxymethyl-2-hydroxymuconate. 2-Hydroxy-5-carboxymethylmuconate semialdehyde + NAD+ + H2O <=> 5-Carboxymethyl-2-hydroxymuconate + NADH + H+ (R04418, EC 1.2.1.60). Catalysed by 5-carboxymethyl-2-hydroxymuconic-semialdehyde dehydrogenase: hpaE (YpsIP31758_2363).
3. 5-Carboxymethyl-2-hydroxymuconate <=> 5-Carboxy-2-oxohept-3-enedioate (R04379, EC 5.3.3.10). Catalysed by 5-carboxymethyl-2-hydroxymuconate isomerase: hpaF (YpsIP31758_2361).
4. 5-Carboxy-2-oxohept-3-enedioate <=> 2-Hydroxyhepta-2,4-dienedioate. 5-Carboxy-2-oxohept-3-enedioate <=> 2-Hydroxyhepta-2,4-dienedioate + CO2 (R04380, EC 4.1.1.68). Catalysed by 5-oxopent-3-ene-1,2,5-tricarboxylate decarboxylase / 2-hydroxyhepta-2,4-diene-1,7-dioate isomerase: hpaG2 (YpsIP31758_2364), hpaG1 (YpsIP31758_2365).
5. 2-Hydroxyhepta-2,4-dienedioate <=> 2-Oxohept-3-enedioate. 2-Oxohept-3-enedioate <=> 2-Hydroxyhepta-2,4-dienedioate (R04134, EC 5.3.3.-). Catalysed by 5-oxopent-3-ene-1,2,5-tricarboxylate decarboxylase / 2-hydroxyhepta-2,4-diene-1,7-dioate isomerase: hpaG2, hpaG1.

Galacturonate degradation, bacteria, galacturonate => pyruvate + glyceraldehyde-3P (module M00631, complete in this genome)
1. D-Galacturonate <=> D-Tagaturonate (R01983, EC 5.3.1.12). Catalysed by glucuronate isomerase: uxaC.
2. D-Tagaturonate <=> D-Altronate. D-Altronate + NAD+ <=> D-Tagaturonate + NADH + H+ (R02555, EC 1.1.1.58). Catalysed by tagaturonate reductase: uxaB (YpsIP31758_0492).
3. D-Altronate <=> 2-Dehydro-3-deoxy-D-gluconate. D-Altronate <=> 2-Dehydro-3-deoxy-D-gluconate + H2O (R01540, EC 4.2.1.7). Catalysed by altronate hydrolase: uxaA (YpsIP31758_0493).
4. 2-Dehydro-3-deoxy-D-gluconate <=> 2-Dehydro-3-deoxy-6-phospho-D-gluconate. Reaction R01541 (kdgK), as in step 4 of module M00061.
5. 2-Dehydro-3-deoxy-6-phospho-D-gluconate <=> Pyruvate + D-Glyceraldehyde 3-phosphate. Reaction R05605 (eda), as in step 5 of module M00061.

Arginine succinyltransferase pathway, arginine => glutamate (module M00879, complete in this genome)
1. L-Arginine <=> N2-Succinyl-L-arginine. Succinyl-CoA + L-Arginine <=> CoA + N2-Succinyl-L-arginine (R00832, EC 2.3.1.109). Catalysed by arginine N-succinyltransferase: astA (YpsIP31758_2120).
2. N2-Succinyl-L-arginine <=> N2-Succinyl-L-ornithine. N2-Succinyl-L-arginine + 2 H2O <=> N2-Succinyl-L-ornithine + CO2 + 2 Ammonia (R04189, EC 3.5.3.23). Catalysed by succinylarginine dihydrolase: astB (YpsIP31758_2118).
3. N2-Succinyl-L-ornithine <=> N-Succinyl-L-glutamate 5-semialdehyde. N2-Succinyl-L-ornithine + 2-Oxoglutarate <=> N-Succinyl-L-glutamate 5-semialdehyde + L-Glutamate (R04217, EC 2.6.1.81). Catalysed by succinylornithine aminotransferase: argM (YpsIP31758_2121).
4. N-Succinyl-L-glutamate 5-semialdehyde <=> N-Succinyl-L-glutamate. N-Succinyl-L-glutamate 5-semialdehyde + NAD+ + H2O <=> N-Succinyl-L-glutamate + NADH + H+ (R05049, EC 1.2.1.71). Catalysed by succinylglutamic semialdehyde dehydrogenase: astD (YpsIP31758_2119).
5. N-Succinyl-L-glutamate <=> L-Glutamate. N-Succinyl-L-glutamate + H2O <=> L-Glutamate + Succinate (R00411, EC 3.5.1.96). Catalysed by succinylglutamate desuccinylase: astE (YpsIP31758_2117).

Molybdenum cofactor biosynthesis, GTP => molybdenum cofactor (module M00880, complete in this genome)
1. GTP <=> (8S)-3',8-Cyclo-7,8-dihydroguanosine 5'-triphosphate. GTP + S-Adenosyl-L-methionine + Reduced acceptor <=> (8S)-3',8-Cyclo-7,8-dihydroguanosine 5'-triphosphate + 5'-Deoxyadenosine + L-Methionine + Acceptor (R09394, EC 4.1.99.22). Catalysed by GTP 3',8-cyclase: moaA (YpsIP31758_2836).
2. (8S)-3',8-Cyclo-7,8-dihydroguanosine 5'-triphosphate <=> Precursor Z. (8S)-3',8-Cyclo-7,8-dihydroguanosine 5'-triphosphate + H2O <=> Precursor Z + Diphosphate (R11372, EC 4.6.1.17). Catalysed by cyclic pyranopterin monophosphate synthase: moaC (YpsIP31758_2835).
3. Precursor Z <=> Molybdopterin. Precursor Z + 2 Thiocarboxy-[sulfur-carrier protein] <=> Molybdopterin + 2 Sulfur-carrier protein (R09395, EC 2.8.1.12). Catalysed by molybdopterin synthase catalytic subunit: moaE (YpsIP31758_2833).
4. Molybdopterin <=> Adenylated molybdopterin. ATP + Molybdopterin <=> Diphosphate + Adenylated molybdopterin (R09726, EC 2.7.7.75). Catalysed by molybdopterin adenylyltransferase: YpsIP31758_3470.
5. Adenylated molybdopterin <=> Molybdoenzyme molybdenum cofactor. Adenylated molybdopterin + Molybdate <=> Molybdoenzyme molybdenum cofactor + AMP + H2O (R09735, EC 2.10.1.1). Catalysed by molybdopterin molybdotransferase: moeA (YpsIP31758_2480).

Deferoxamine biosynthesis, lysine => deferoxamine E/B (module M01053, complete in this genome)
1. L-Lysine <=> Cadaverine. L-Lysine <=> Cadaverine + CO2 (R00462, EC 4.1.1.18). Catalysed by lysine decarboxylase: YpsIP31758_2448.
2. Cadaverine <=> N-Hydroxycadaverine. Cadaverine + FADH2 + Oxygen <=> N-Hydroxycadaverine + FAD + H2O (R13598, EC 1.14.13.-). Catalysed by putrescine/cadaverine/1,3-diaminopropane N-hydroxylase: YpsIP31758_2447.
3. N-Hydroxycadaverine <=> N1-Hydroxy-N1-succinylcadaverine. N-Hydroxycadaverine + Succinyl-CoA <=> N1-Hydroxy-N1-succinylcadaverine + CoA (R13599, EC 2.3.1.-). Catalysed by hydroxycadaverine acyltransferase: YpsIP31758_2446.
4. N1-Hydroxy-N1-succinylcadaverine <=> Desferrioxamine G1. 3 N1-Hydroxy-N1-succinylcadaverine + ATP <=> Desferrioxamine G1 + Diphosphate + AMP + H2O (R13601, EC 6.3.2.-). Catalysed by desferrioxamine E synthetase: YpsIP31758_2445.
5. Desferrioxamine G1 <=> Desferrioxamine E. Desferrioxamine G1 + ATP <=> Desferrioxamine E + Diphosphate + AMP (R13602, EC 2.3.1.-). Catalysed by desferrioxamine E synthetase: YpsIP31758_2445.
6. From the product of step 2: N-Hydroxycadaverine <=> N-Hydroxy-N-acetylcadaverine. N-Hydroxycadaverine + Acetyl-CoA <=> N-Hydroxy-N-acetylcadaverine + CoA (R13600). Catalysed by hydroxycadaverine acyltransferase: YpsIP31758_2446.
7. N-Hydroxy-N-acetylcadaverine + N1-Hydroxy-N1-succinylcadaverine <=> Deferoxamine. Reaction R13603. No gene is listed for this step.

Adenine ribonucleotide biosynthesis, IMP => ADP,ATP (module M00049, complete in this genome)
1. IMP <=> N6-(1,2-Dicarboxyethyl)-AMP. GTP + IMP + L-Aspartate <=> GDP + Orthophosphate + N6-(1,2-Dicarboxyethyl)-AMP (R01135, EC 6.3.4.4). Catalysed by adenylosuccinate synthase: purA (YpsIP31758_3648).
2. N6-(1,2-Dicarboxyethyl)-AMP <=> AMP. N6-(1,2-Dicarboxyethyl)-AMP <=> Fumarate + AMP (R01083, EC 4.3.2.2). Catalysed by adenylosuccinate lyase: purB.
3. AMP <=> ADP. ATP + AMP <=> 2 ADP (R00127, EC 2.7.4.3). Catalysed by adenylate kinase: adk (YpsIP31758_3054).
4. ADP <=> ATP. ATP + NDP <=> ADP + Nucleoside triphosphate (R00331, EC 2.7.4.6). Catalysed by nucleoside-diphosphate kinase: ndk.

CMP-KDO biosynthesis, ribulose-5P => CMP-KDO (module M00063, complete in this genome)
1. D-Ribulose 5-phosphate <=> D-Arabinose 5-phosphate. D-Arabinose 5-phosphate <=> D-Ribulose 5-phosphate (R01530, EC 5.3.1.13). Catalysed by arabinose-5-phosphate isomerase: kdsD (YpsIP31758_0446).
2. D-Arabinose 5-phosphate <=> 3-Deoxy-D-manno-octulosonate 8-phosphate. 3-Deoxy-D-manno-octulosonate 8-phosphate + Orthophosphate <=> Phosphoenolpyruvate + D-Arabinose 5-phosphate + H2O (R03254, EC 2.5.1.55). Catalysed by 2-dehydro-3-deoxyphosphooctonate aldolase (KDO 8-P synthase): kdsA (YpsIP31758_2062).
3. 3-Deoxy-D-manno-octulosonate 8-phosphate <=> 3-Deoxy-D-manno-octulosonate. 3-Deoxy-D-manno-octulosonate 8-phosphate + H2O <=> 3-Deoxy-D-manno-octulosonate + Orthophosphate (R03350, EC 3.1.3.45). Catalysed by 3-deoxy-D-manno-octulosonate 8-phosphate phosphatase (KDO 8-P phosphatase): kdsC (YpsIP31758_0445).
4. 3-Deoxy-D-manno-octulosonate <=> CMP-3-deoxy-D-manno-octulosonate. CTP + 3-Deoxy-D-manno-octulosonate <=> Diphosphate + CMP-3-deoxy-D-manno-octulosonate (R03351, EC 2.7.7.38). Catalysed by 3-deoxy-manno-octulosonate cytidylyltransferase (CMP-KDO synthetase): kdsB (YpsIP31758_2571).

Assimilatory sulfate reduction, sulfate => H2S (module M00176, complete in this genome)
1. Sulfate <=> Adenylyl sulfate. ATP + Sulfate <=> Diphosphate + Adenylyl sulfate (R00529, EC 2.7.7.4). Catalysed by sulfate adenylyltransferase subunit 1: cysN (YpsIP31758_3303); sulfate adenylyltransferase subunit 2: cysD (YpsIP31758_3304).
2. Adenylyl sulfate <=> 3'-Phosphoadenylyl sulfate. ATP + Adenylyl sulfate <=> ADP + 3'-Phosphoadenylyl sulfate (R00509, EC 2.7.1.25). Catalysed by adenylylsulfate kinase: cysC (YpsIP31758_3302).
3. 3'-Phosphoadenylyl sulfate <=> Sulfite. Thioredoxin + 3'-Phosphoadenylyl sulfate <=> Thioredoxin disulfide + Sulfite + Adenosine 3',5'-bisphosphate (R02021, EC 1.8.4.8). Catalysed by phosphoadenosine phosphosulfate reductase: cysH (YpsIP31758_3309).
4. Sulfite <=> Hydrogen sulfide. Hydrogen sulfide + 3 NADP+ + 3 H2O <=> Sulfite + 3 NADPH + 3 H+ (R00858, EC 1.8.1.2). Catalysed by sulfite reductase (NADPH) flavoprotein alpha-component: YpsIP31758_3311; sulfite reductase (NADPH) hemoprotein beta-component: cysI (YpsIP31758_3310).

Glycine cleavage system (module M00621, complete in this genome)
1. Glycine + Lipoylprotein <=> [Protein]-S8-aminomethyldihydrolipoyllysine + CO2 (R03425, EC 1.4.4.2). Catalysed by glycine cleavage system P protein (glycine dehydrogenase): gcvP (YpsIP31758_0865).
2. [Protein]-S8-aminomethyldihydrolipoyllysine + Tetrahydrofolate <=> Dihydrolipoylprotein + 5,10-Methylenetetrahydrofolate + Ammonia (R04125, EC 2.1.2.10). Catalysed by glycine cleavage system T protein (aminomethyltransferase): gcvT (YpsIP31758_0863).
3. Dihydrolipoylprotein <=> Lipoylprotein. Dihydrolipoylprotein + NAD+ <=> Lipoylprotein + NADH + H+ (R03815, EC 1.8.1.4). Catalysed by dihydrolipoyl dehydrogenase: YpsIP31758_0135, lpdA.
4. From the substrate of step 2: Glycine + Tetrahydrofolate <=> Ammonia + 5,10-Methylenetetrahydrofolate. Glycine + Tetrahydrofolate + NAD+ <=> 5,10-Methylenetetrahydrofolate + Ammonia + CO2 + NADH + H+ (R01221, EC 1.4.1.27). Catalysed by glycine cleavage system P protein (glycine dehydrogenase): gcvP; dihydrolipoyl dehydrogenase: YpsIP31758_0135, lpdA; glycine cleavage system T protein (aminomethyltransferase): gcvT; glycine cleavage system H protein: gcvH (YpsIP31758_0864).

Galactose degradation, Leloir pathway, galactose => alpha-D-glucose-1P (module M00632, complete in this genome)
1. D-Galactose <=> alpha-D-Galactose (R10619, EC 5.1.3.3). Catalysed by aldose 1-epimerase: galM (YpsIP31758_2858).
2. alpha-D-Galactose <=> alpha-D-Galactose 1-phosphate. ATP + alpha-D-Galactose <=> ADP + alpha-D-Galactose 1-phosphate (R01092, EC 2.7.1.6). Catalysed by galactokinase: galK (YpsIP31758_2857).
3. alpha-D-Galactose 1-phosphate + UDP-glucose <=> UDP-alpha-D-galactose + D-Glucose 1-phosphate. UDP-glucose + alpha-D-Galactose 1-phosphate <=> D-Glucose 1-phosphate + UDP-alpha-D-galactose (R00955, EC 2.7.7.12). Catalysed by UDPglucose--hexose-1-phosphate uridylyltransferase: galT (YpsIP31758_2856).
4. UDP-alpha-D-galactose <=> UDP-glucose. UDP-glucose <=> UDP-alpha-D-galactose (R00291, EC 5.1.3.2). Catalysed by UDP-glucose 4-epimerase: galE (YpsIP31758_2855).

Leucine biosynthesis, 2-oxoisovalerate => 2-oxoisocaproate (module M00432, complete in this genome)
1. 3-Methyl-2-oxobutanoic acid + Acetyl-CoA <=> alpha-Isopropylmalate. alpha-Isopropylmalate + CoA <=> Acetyl-CoA + 3-Methyl-2-oxobutanoic acid + H2O (R01213, EC 2.3.3.13). Catalysed by 2-isopropylmalate synthase: leuA (YpsIP31758_3405).
2. alpha-Isopropylmalate => (2R,3S)-3-Isopropylmalate. alpha-Isopropylmalate <=> 2-Isopropylmaleate + H2O (R03968, EC 4.2.1.33). Catalysed by 3-isopropylmalate/(R)-2-methylmalate dehydratase large subunit: leuC (YpsIP31758_3407); 3-isopropylmalate/(R)-2-methylmalate dehydratase small subunit: leuD (YpsIP31758_3408). Then: (2R,3S)-3-Isopropylmalate <=> 2-Isopropylmaleate + H2O (R04001, EC 4.2.1.33). Catalysed by 3-isopropylmalate/(R)-2-methylmalate dehydratase large subunit: leuC; 3-isopropylmalate/(R)-2-methylmalate dehydratase small subunit: leuD.
3. (2R,3S)-3-Isopropylmalate <=> 4-Methyl-2-oxopentanoate. (2R,3S)-3-Isopropylmalate + NAD+ <=> (2S)-2-Isopropyl-3-oxosuccinate + NADH + H+ (R04426, EC 1.1.1.85). Catalysed by 3-isopropylmalate dehydrogenase: leuB (YpsIP31758_3406). Then: 4-Methyl-2-oxopentanoate + CO2 <=> (2S)-2-Isopropyl-3-oxosuccinate (R01652). Non-enzymatic.

Fatty acid biosynthesis, initiation (module M00082, complete in this genome)
1. Acetyl-CoA <=> Malonyl-CoA. ATP + Acetyl-CoA + HCO3- <=> ADP + Orthophosphate + Malonyl-CoA (R00742, EC 6.4.1.2). Catalysed by acetyl-CoA carboxylase, biotin carboxylase subunit: accC (YpsIP31758_0391); acetyl-CoA carboxylase carboxyl transferase subunit alpha: accA (YpsIP31758_1029); acetyl-CoA carboxylase carboxyl transferase subunit beta: accD (YpsIP31758_1422); acetyl-CoA carboxylase biotin carboxyl carrier protein: accB (YpsIP31758_0392).
2. Malonyl-CoA <=> Malonyl-[acyl-carrier protein]. Malonyl-CoA + Acyl-carrier protein <=> CoA + Malonyl-[acyl-carrier protein] (R01626, EC 2.3.1.39). Catalysed by [acyl-carrier-protein] S-malonyltransferase: fabD (YpsIP31758_1577), YpsIP31758_2512.
3. From the substrate of step 1: Acetyl-CoA <=> Acetyl-[acyl-carrier protein]. Reaction R01624. No gene is listed for this step.
4. Acetyl-[acyl-carrier protein] + Malonyl-[acyl-carrier protein] <=> Acetoacetyl-[acp]. Reaction R04355 (fabB, YpsIP31758_2520, fabF, YpsIP31758_2547), as in step 1 of module M00083.
- Alternative to steps 3-4: Acetyl-CoA + Malonyl-[acyl-carrier protein] <=> Acetoacetyl-[acp]. Acetyl-CoA + Malonyl-[acyl-carrier protein] <=> Acetoacetyl-[acp] + CoA + CO2 (R10707, EC 2.3.1.180). Catalysed by 3-oxoacyl-[acyl-carrier-protein] synthase III: fabH (YpsIP31758_1576), YpsIP31758_2108.

Pyruvate oxidation, pyruvate => acetyl-CoA (module M00307, complete in this genome)
1. Pyruvate + Thiamin diphosphate => 2-(alpha-Hydroxyethyl)thiamine diphosphate. Pyruvate + Thiamin diphosphate <=> 2-(alpha-Hydroxyethyl)thiamine diphosphate + CO2 (R00014, EC 1.2.4.1, 2.2.1.6). Catalysed by pyruvate dehydrogenase E1 component: aceE (YpsIP31758_3363); acetolactate synthase I/II/III large subunit: ilvB3, ilvB2, ilvB1; acetolactate synthase I/III small subunit: YpsIP31758_1838, ilvN; acetolactate synthase II small subunit: ilvM.
2. 2-(alpha-Hydroxyethyl)thiamine diphosphate + Enzyme N6-(lipoyl)lysine <=> [Dihydrolipoyllysine-residue acetyltransferase] S-acetyldihydrolipoyllysine + Thiamin diphosphate (R03270, EC 1.2.4.1). Catalysed by pyruvate dehydrogenase E1 component: aceE.
3. [Dihydrolipoyllysine-residue acetyltransferase] S-acetyldihydrolipoyllysine => Acetyl-CoA + Enzyme N6-(dihydrolipoyl)lysine. Acetyl-CoA + Enzyme N6-(dihydrolipoyl)lysine <=> CoA + [Dihydrolipoyllysine-residue acetyltransferase] S-acetyldihydrolipoyllysine (R02569, EC 2.3.1.12). Catalysed by pyruvate dehydrogenase E2 component (dihydrolipoyllysine-residue acetyltransferase): aceF (YpsIP31758_3362).
- Alternative to steps 1-3: Pyruvate <=> Acetyl-CoA. Pyruvate + CoA + NAD+ <=> Acetyl-CoA + CO2 + NADH + H+ (R00209, EC 1.2.1.104). Catalysed by pyruvate dehydrogenase E1 component: aceE; dihydrolipoyl dehydrogenase: YpsIP31758_0135, lpdA; pyruvate dehydrogenase E2 component (dihydrolipoyllysine-residue acetyltransferase): aceF. Alternatively: 2 Reduced ferredoxin + Acetyl-CoA + CO2 + 2 H+ <=> 2 Oxidized ferredoxin + Pyruvate + CoA (R01196, EC 1.2.7.1). Catalysed by pyruvate-ferredoxin/flavodoxin oxidoreductase: YpsIP31758_1803. Alternatively: Pyruvate + CoA + Oxidized flavodoxin <=> Acetyl-CoA + CO2 + Reduced flavodoxin (R10866, EC 1.2.8.1). Catalysed by pyruvate-ferredoxin/flavodoxin oxidoreductase: YpsIP31758_1803.
4. Enzyme N6-(dihydrolipoyl)lysine <=> Enzyme N6-(lipoyl)lysine. Reaction R07618 (YpsIP31758_0135, lpdA), as in step 6 of module M00009.

Glycogen biosynthesis, glucose-1P => glycogen/starch (module M00854, complete in this genome)
1. D-Glucose 1-phosphate <=> UDP-glucose. UTP + D-Glucose 1-phosphate <=> Diphosphate + UDP-glucose (R00289, EC 2.7.7.9). Catalysed by UTP--glucose-1-phosphate uridylyltransferase: YpsIP31758_2437, galU (YpsIP31758_2438).
2. UDP-glucose <=> Amylose. Reaction R00292. No gene is listed for this step.
3. From the substrate of step 1: D-Glucose 1-phosphate <=> ADP-glucose. ATP + D-Glucose 1-phosphate <=> Diphosphate + ADP-glucose (R00948, EC 2.7.7.27). Catalysed by glucose-1-phosphate adenylyltransferase: glgC (YpsIP31758_4004).
4. ADP-glucose <=> Amylose. ADP-glucose + Amylose <=> ADP + Amylose (R02421, EC 2.4.1.21). Catalysed by starch synthase: glgA (YpsIP31758_4003).
5. Amylose <=> Starch (R02110, EC 2.4.1.18). Catalysed by 1,4-alpha-glucan branching enzyme: glgB (YpsIP31758_4006).

Lipoic acid biosynthesis, plants and bacteria, octanoyl-ACP => dihydrolipoyl-E2/H (module M00881, complete in this genome)
1. Octanoyl-[acp] <=> [Lipoyl-carrier protein E2]-N6-octanoyl-L-lysine. Octanoyl-[acp] + Lipoyl-carrier protein E2 <=> [Lipoyl-carrier protein E2]-N6-octanoyl-L-lysine + Acyl-carrier protein (R12427, EC 2.3.1.181). Catalysed by lipoyl(octanoyl) transferase: lipB (YpsIP31758_2954).
2. [Lipoyl-carrier protein E2]-N6-octanoyl-L-lysine <=> Enzyme N6-(dihydrolipoyl)lysine. [Lipoyl-carrier protein E2]-N6-octanoyl-L-lysine + [Fe-S] cluster scaffold protein carrying a [4Fe-4S]2+ cluster + 2 S-Adenosyl-L-methionine + 2 Reduced [2Fe-2S] ferredoxin + 8 H+ <=> Enzyme N6-(dihydrolipoyl)lysine + [Fe-S] cluster scaffold protein + 2 Hydrogen sulfide + 4 Fe2+ + 2 L-Methionine + 2 5'-Deoxyadenosine + 2 Oxidized [2Fe-2S] ferredoxin (R12423, EC 2.8.1.8). Catalysed by lipoyl synthase: lipA (YpsIP31758_2955).
3. From the substrate of step 1: Octanoyl-[acp] <=> [Glycine cleavage system H]-N6-octanoyl-L-lysine. Octanoyl-[acp] + Glycine cleavage system H <=> [Glycine cleavage system H]-N6-octanoyl-L-lysine + Acyl-carrier protein (R12428, EC 2.3.1.181). Catalysed by lipoyl(octanoyl) transferase: lipB.
4. [Glycine cleavage system H]-N6-octanoyl-L-lysine <=> Dihydrolipoylprotein. [Glycine cleavage system H]-N6-octanoyl-L-lysine + [Fe-S] cluster scaffold protein carrying a [4Fe-4S]2+ cluster + 2 S-Adenosyl-L-methionine + 2 Reduced [2Fe-2S] ferredoxin + 8 H+ <=> Dihydrolipoylprotein + [Fe-S] cluster scaffold protein + 2 Hydrogen sulfide + 4 Fe2+ + 2 L-Methionine + 2 5'-Deoxyadenosine + 2 Oxidized [2Fe-2S] ferredoxin (R12424, EC 2.8.1.8). Catalysed by lipoyl synthase: lipA.

Aerobactin biosynthesis, lysine => aerobactin (module M00918, complete in this genome)
1. L-Lysine <=> N6-Hydroxy-L-lysine. L-Lysine + Oxygen + NADPH + H+ <=> N6-Hydroxy-L-lysine + NADP+ + H2O (R00448, EC 1.14.13.59). Catalysed by lysine N6-hydroxylase: iucD (YpsIP31758_0711).
2. N6-Hydroxy-L-lysine <=> N6-Acetyl-N6-hydroxy-L-lysine. Acetyl-CoA + N6-Hydroxy-L-lysine <=> CoA + N6-Acetyl-N6-hydroxy-L-lysine (R03168, EC 2.3.1.102). Catalysed by acetyl CoA:N6-hydroxylysine acetyl transferase: iucB (YpsIP31758_0713).
3. N6-Acetyl-N6-hydroxy-L-lysine + Citrate <=> N2-Citryl-N6-acetyl-N6-hydroxy-L-lysine. Citrate + N6-Acetyl-N6-hydroxy-L-lysine + ATP <=> N2-Citryl-N6-acetyl-N6-hydroxy-L-lysine + AMP + Diphosphate (R10090, EC 6.3.2.38). Catalysed by N2-citryl-N6-acetyl-N6-hydroxylysine synthase: iucA (YpsIP31758_0714).
4. N2-Citryl-N6-acetyl-N6-hydroxy-L-lysine <=> Aerobactin. N2-Citryl-N6-acetyl-N6-hydroxy-L-lysine + N6-Acetyl-N6-hydroxy-L-lysine + ATP <=> Aerobactin + AMP + Diphosphate (R10091, EC 6.3.2.39). Catalysed by aerobactin synthase: iucC (YpsIP31758_0712).

dTDP-D-Fuc4NAc biosynthesis, Glc-1P => dTDP-D-Fuc4NAc (module M01025, complete in this genome)
1. D-Glucose 1-phosphate <=> dTDP-glucose. dTTP + D-Glucose 1-phosphate <=> Diphosphate + dTDP-glucose (R02328, EC 2.7.7.24). Catalysed by glucose-1-phosphate thymidylyltransferase: rfbA (YpsIP31758_0187).
2. dTDP-glucose <=> dTDP-4-oxo-6-deoxy-D-glucose. dTDP-glucose <=> dTDP-4-oxo-6-deoxy-D-glucose + H2O (R06513, EC 4.2.1.46). Catalysed by dTDP-glucose 4,6-dehydratase: rfbB (YpsIP31758_0186).
3. dTDP-4-oxo-6-deoxy-D-glucose <=> dTDP-4-amino-4,6-dideoxy-D-galactose. dTDP-4-amino-4,6-dideoxy-D-galactose + 2-Oxoglutarate <=> dTDP-4-oxo-6-deoxy-D-glucose + L-Glutamate (R04438, EC 2.6.1.59). Catalysed by dTDP-4-amino-4,6-dideoxygalactose transaminase: YpsIP31758_0189.
4. dTDP-4-amino-4,6-dideoxy-D-galactose <=> dTDP-4-acetamido-4,6-dideoxy-alpha-D-galactose. Acetyl-CoA + dTDP-4-amino-4,6-dideoxy-D-galactose <=> CoA + dTDP-4-acetamido-4,6-dideoxy-alpha-D-galactose (R10142, EC 2.3.1.210). Catalysed by dTDP-4-amino-4,6-dideoxy-D-galactose acyltransferase: wecD (YpsIP31758_0188).

Serine biosynthesis, glycerate-3P => serine (module M00020, complete in this genome)
1. 3-Phospho-D-glycerate <=> 3-Phosphonooxypyruvate. 3-Phospho-D-glycerate + NAD+ <=> 3-Phosphonooxypyruvate + NADH + H+ (R01513, EC 1.1.1.95). Catalysed by D-3-phosphoglycerate dehydrogenase / 2-oxoglutarate reductase: serA (YpsIP31758_0856), YpsIP31758_2694.
2. 3-Phosphonooxypyruvate <=> O-Phospho-L-serine. O-Phospho-L-serine + 2-Oxoglutarate <=> 3-Phosphonooxypyruvate + L-Glutamate (R04173, EC 2.6.1.52). Catalysed by phosphoserine aminotransferase: serC.
3. O-Phospho-L-serine <=> L-Serine. O-Phospho-L-serine + H2O <=> L-Serine + Orthophosphate (R00582, EC 3.1.3.3). Catalysed by phosphoserine phosphatase: serB (YpsIP31758_3493).

Phenylalanine biosynthesis, chorismate => phenylpyruvate => phenylalanine (module M00024, complete in this genome)
1. Chorismate <=> Prephenate (R01715, EC 5.4.99.5). Catalysed by chorismate mutase: YpsIP31758_2624; chorismate mutase / prephenate dehydratase: pheA (YpsIP31758_3218); chorismate mutase / prephenate dehydrogenase: tyrA (YpsIP31758_3219).
2. Prephenate <=> Phenylpyruvate. Prephenate <=> Phenylpyruvate + H2O + CO2 (R01373, EC 4.2.1.51, 4.2.1.91). Catalysed by cyclohexadienyl dehydratase: YpsIP31758_3279; chorismate mutase / prephenate dehydratase: pheA.
3. Phenylpyruvate <=> L-Phenylalanine. L-Phenylalanine + 2-Oxoglutarate <=> Phenylpyruvate + L-Glutamate (R00694, EC 2.6.1.1, 2.6.1.57, 2.6.1.9). Catalysed by aspartate aminotransferase: YpsIP31758_2560; histidinol-phosphate aminotransferase: hisC; aromatic-amino-acid transaminase: tyrB.

Tyrosine biosynthesis, chorismate => HPP => tyrosine (module M00025, complete in this genome)
1. Chorismate <=> Prephenate. Reaction R01715 (YpsIP31758_2624, pheA, tyrA), as in step 1 of module M00024.
2. Prephenate <=> 3-(4-Hydroxyphenyl)pyruvate. Prephenate + NAD+ <=> 3-(4-Hydroxyphenyl)pyruvate + CO2 + NADH + H+ (R01728, EC 1.3.1.12). Catalysed by chorismate mutase / prephenate dehydrogenase: tyrA.
3. 3-(4-Hydroxyphenyl)pyruvate <=> L-Tyrosine. L-Tyrosine + 2-Oxoglutarate <=> 3-(4-Hydroxyphenyl)pyruvate + L-Glutamate (R00734, EC 2.6.1.1, 2.6.1.57, 2.6.1.9). Catalysed by aspartate aminotransferase: YpsIP31758_2560; histidinol-phosphate aminotransferase: hisC; aromatic-amino-acid transaminase: tyrB.

Proline biosynthesis, glutamate => proline (module M00015, complete in this genome)
1. L-Glutamate <=> L-Glutamyl 5-phosphate. ATP + L-Glutamate <=> ADP + L-Glutamyl 5-phosphate (R00239, EC 2.7.2.11). Catalysed by glutamate 5-kinase: proB (YpsIP31758_3150).
2. L-Glutamyl 5-phosphate <=> L-Glutamate 5-semialdehyde. L-Glutamate 5-semialdehyde + Orthophosphate + NADP+ <=> L-Glutamyl 5-phosphate + NADPH + H+ (R03313, EC 1.2.1.41). Catalysed by glutamate-5-semialdehyde dehydrogenase: proA (YpsIP31758_3149).
3. L-Glutamate 5-semialdehyde <=> (S)-1-Pyrroline-5-carboxylate. L-Glutamate 5-semialdehyde <=> (S)-1-Pyrroline-5-carboxylate + H2O (R03314). Non-enzymatic.
4. (S)-1-Pyrroline-5-carboxylate <=> L-Proline. L-Proline + NADP+ <=> (S)-1-Pyrroline-5-carboxylate + NADPH + H+ (R01251, EC 1.5.1.2). Catalysed by pyrroline-5-carboxylate reductase: proC (YpsIP31758_0829).

Betaine biosynthesis, choline => betaine (module M00555, complete in this genome)
1. Choline <=> Betaine aldehyde. Choline + Acceptor <=> Betaine aldehyde + Reduced acceptor (R01025, EC 1.1.99.1). Catalysed by choline dehydrogenase: betA (YpsIP31758_2831).
2. Betaine aldehyde <=> Betaine. Betaine aldehyde + NAD+ + H2O <=> Betaine + NADH + 2 H+ (R02565, EC 1.2.1.8). Catalysed by betaine-aldehyde dehydrogenase: betB (YpsIP31758_2830). Alternatively: Betaine aldehyde + NADP+ + H2O <=> Betaine + NADPH + 2 H+ (R02566, EC 1.2.1.8). Catalysed by betaine-aldehyde dehydrogenase: betB.

Dissimilatory nitrate reduction, nitrate => ammonia (module M00530, complete in this genome)
1. Nitrate <=> Nitrite. Nitrite + Acceptor + H2O <=> Nitrate + Reduced acceptor (R00798, EC 1.7.99.-). Catalysed by nitrate reductase (cytochrome): napA (YpsIP31758_1273); nitrate reductase (cytochrome), electron transfer subunit: napB (YpsIP31758_1274). Alternatively: 2 Ferrocytochrome + Nitrate <=> 2 Ferricytochrome + Nitrite + H2O (R03071, EC 1.9.6.1). Catalysed by nitrate reductase (cytochrome): napA.
2. Nitrite <=> Ammonia. Ammonia + 3 NAD+ + 2 H2O <=> Nitrite + 3 NADH + 3 H+ (R00787, EC 1.7.1.15). Catalysed by nitrite reductase (NADH) large subunit: nirB (YpsIP31758_3956); nitrite reductase (NADH) small subunit: nirD (YpsIP31758_3957).

Phosphatidylethanolamine (PE) biosynthesis, PA => PS => PE (module M00093, complete in this genome)
1. Phosphatidate <=> CDP-diacylglycerol. CTP + Phosphatidate <=> Diphosphate + CDP-diacylglycerol (R01799, EC 2.7.7.41). Catalysed by phosphatidate cytidylyltransferase: cdsA1 (YpsIP31758_1019), cdsA2 (YpsIP31758_3005).
2. CDP-diacylglycerol <=> Phosphatidylserine. CDP-diacylglycerol + L-Serine <=> CMP + Phosphatidylserine (R01800, EC 2.7.8.8). Catalysed by CDP-diacylglycerol---serine O-phosphatidyltransferase: pssA (YpsIP31758_3207).
3. Phosphatidylserine <=> Phosphatidylethanolamine. Phosphatidylserine <=> Phosphatidylethanolamine + CO2 (R02055, EC 4.1.1.65). Catalysed by phosphatidylserine decarboxylase: psd (YpsIP31758_3663).

Arginine biosynthesis, ornithine => arginine (module M00844, complete in this genome)
1. Carbamoyl phosphate + L-Ornithine <=> L-Citrulline. Carbamoyl phosphate + L-Ornithine <=> Orthophosphate + L-Citrulline (R01398, EC 2.1.3.3). Catalysed by ornithine carbamoyltransferase: argF (YpsIP31758_3549).
2. L-Citrulline + L-Aspartate <=> N-(L-Arginino)succinate. ATP + L-Citrulline + L-Aspartate <=> AMP + Diphosphate + N-(L-Arginino)succinate (R01954, EC 6.3.4.5). Catalysed by argininosuccinate synthase: argG (YpsIP31758_2408).
3. N-(L-Arginino)succinate <=> L-Arginine + Fumarate. N-(L-Arginino)succinate <=> Fumarate + L-Arginine (R01086, EC 4.3.2.1). Catalysed by argininosuccinate lyase: argH (YpsIP31758_0129).

GDP-Man biosynthesis, Fru-6P => GDP-Man (module M01000, complete in this genome)
1. D-Fructose 6-phosphate <=> D-Mannose 6-phosphate. D-Mannose 6-phosphate <=> D-Fructose 6-phosphate (R00772, EC 5.3.1.8). Catalysed by mannose-6-phosphate isomerase: manA (YpsIP31758_1874).
2. D-Mannose 6-phosphate <=> D-Mannose 1-phosphate (R01818, EC 5.4.2.8). Catalysed by phosphomannomutase: manB2 (YpsIP31758_1525), manB1 (YpsIP31758_3037).
3. D-Mannose 1-phosphate <=> GDP-mannose. GTP + D-Mannose 1-phosphate <=> Diphosphate + GDP-mannose (R00885, EC 2.7.7.13). Catalysed by mannose-1-phosphate guanylyltransferase: manC (YpsIP31758_3039).

Cysteine biosynthesis, serine => cysteine (module M00021, complete in this genome)
1. L-Serine <=> O-Acetyl-L-serine. L-Serine + Acetyl-CoA <=> O-Acetyl-L-serine + CoA (R00586, EC 2.3.1.30). Catalysed by serine O-acetyltransferase: cysE (YpsIP31758_0080).
2. O-Acetyl-L-serine + Hydrogen sulfide <=> L-Cysteine. O-Acetyl-L-serine + Hydrogen sulfide <=> L-Cysteine + Acetate (R00897, EC 2.5.1.47). Catalysed by cysteine synthase: cysK (YpsIP31758_1318), YpsIP31758_4087.

Glutathione biosynthesis, glutamate => glutathione (module M00118, complete in this genome)
1. L-Glutamate <=> gamma-L-Glutamyl-L-cysteine. ATP + L-Glutamate + L-Cysteine <=> ADP + Orthophosphate + gamma-L-Glutamyl-L-cysteine (R00894, EC 6.3.2.2). Catalysed by glutamate---cysteine ligase: gshA (YpsIP31758_3234).
2. gamma-L-Glutamyl-L-cysteine <=> Glutathione. ATP + gamma-L-Glutamyl-L-cysteine + Glycine <=> ADP + Orthophosphate + Glutathione (R00497, EC 6.3.2.3). Catalysed by glutathione synthase: gshB (YpsIP31758_0836).

Phosphate acetyltransferase-acetate kinase pathway, acetyl-CoA => acetate (module M00579, complete in this genome)
1. Acetyl-CoA <=> Acetyl phosphate. Acetyl-CoA + Orthophosphate <=> CoA + Acetyl phosphate (R00230, EC 2.3.1.8). Catalysed by phosphate acetyltransferase: pta (YpsIP31758_1442).
2. Acetyl phosphate <=> Acetate. ATP + Acetate <=> ADP + Acetyl phosphate (R00315, EC 2.7.2.1). Catalysed by acetate kinase: ackA (YpsIP31758_1443).

Glycogen degradation, glycogen => glucose-6P (module M00855, complete in this genome)
1. Starch <=> D-Glucose 1-phosphate. Starch + Orthophosphate <=> Amylose + D-Glucose 1-phosphate (R02111, EC 2.4.1.1). Catalysed by glycogen phosphorylase: malP (YpsIP31758_3993), glgP (YpsIP31758_4002); 4-alpha-glucanotransferase: malQ (YpsIP31758_3992); glycogen debranching enzyme: glgX (YpsIP31758_4005).
2. D-Glucose 1-phosphate <=> D-Glucose 6-phosphate (R08639, EC 5.4.2.2). Catalysed by phosphoglucomutase: pgm (YpsIP31758_1099).

Proline degradation, proline => glutamate (module M00970, complete in this genome)
1. L-Proline <=> (S)-1-Pyrroline-5-carboxylate. L-Proline + Quinone <=> (S)-1-Pyrroline-5-carboxylate + Hydroquinone (R01253, EC 1.5.5.2). Catalysed by RHH-type transcriptional regulator, proline utilization regulon repressor / proline dehydrogenase / delta 1-pyrroline-5-carboxylate dehydrogenase: putA (YpsIP31758_2268).
2. (S)-1-Pyrroline-5-carboxylate <=> L-Glutamate 5-semialdehyde. L-Glutamate 5-semialdehyde <=> (S)-1-Pyrroline-5-carboxylate + H2O (R03314). Non-enzymatic.
3. L-Glutamate 5-semialdehyde <=> L-Glutamate. L-Glutamate 5-semialdehyde + NADP+ + H2O <=> L-Glutamate + NADPH + H+ (R13148, EC 1.2.1.88). Catalysed by RHH-type transcriptional regulator, proline utilization regulon repressor / proline dehydrogenase / delta 1-pyrroline-5-carboxylate dehydrogenase: putA.

GDP-L-Fuc biosynthesis, GDP-Man => GDP-L-Fuc (module M01016, complete in this genome)
1. GDP-mannose <=> GDP-4-dehydro-6-deoxy-D-mannose. GDP-mannose <=> GDP-4-dehydro-6-deoxy-D-mannose + H2O (R00888, EC 4.2.1.47). Catalysed by GDPmannose 4,6-dehydratase: gmd (YpsIP31758_3041).
2. GDP-4-dehydro-6-deoxy-D-mannose <=> GDP-L-fucose. GDP-L-fucose + NADP+ <=> GDP-4-dehydro-6-deoxy-D-mannose + NADPH + H+ (R05692, EC 1.1.1.271). Catalysed by GDP-L-fucose synthase: fcl (YpsIP31758_3040).

UDP-ManNAcA biosynthesis, UDP-GlcNAc => UDP-ManNAcA (module M01014, complete in this genome)
1. UDP-N-acetyl-alpha-D-glucosamine <=> UDP-N-acetyl-D-mannosamine (R00420, EC 5.1.3.14). Catalysed by UDP-N-acetylglucosamine 2-epimerase (non-hydrolysing): YpsIP31758_0184.
2. UDP-N-acetyl-D-mannosamine <=> UDP-N-acetyl-D-mannosaminouronate. UDP-N-acetyl-D-mannosamine + 2 NAD+ + H2O <=> UDP-N-acetyl-D-mannosaminouronate + 2 NADH + 2 H+ (R03317, EC 1.1.1.336). Catalysed by UDP-N-acetyl-D-mannosaminuronic acid dehydrogenase: YpsIP31758_0185.

Reductive pentose phosphate cycle (Calvin cycle) (module M00165, partly present)
1. CO2 + D-Ribulose 1,5-bisphosphate <=> 3-Phospho-D-glycerate. Reaction R00024. No gene is listed for this step.
2. 3-Phospho-D-glycerate <=> 3-Phospho-D-glyceroyl phosphate. Reaction R01512 (pgk), as in step 7 of module M00001.
3. 3-Phospho-D-glyceroyl phosphate <=> D-Glyceraldehyde 3-phosphate. Reaction R01061 (gapA), as in step 6 of module M00001.
4. D-Glyceraldehyde 3-phosphate <=> Glycerone phosphate. Reaction R01015 (tpiA), as in step 5 of module M00001.
5. D-Glyceraldehyde 3-phosphate + Glycerone phosphate <=> D-Fructose 1,6-bisphosphate. Reaction R01068 (fbaA, YpsIP31758_4026), as in step 4 of module M00001.
6. D-Fructose 1,6-bisphosphate <=> D-Fructose 6-phosphate. Reaction R00762 (glpX, fbp), as in step 8 of module M00003.
